Reactions with no subsystem in Mycoplasma pneumoniae M129-B7 (part 1 of 2)
Subsystem of Path2Models BMID000000142120, a genome-scale metabolic model of Mycoplasma pneumoniae M129-B7. It holds 169 reactions and 71 genes.

1. MNXR22391_i
   H(+) + 2,3-diketogulonate <=> dehydroascorbate (bicyclic form)  (intracellular)

2. MNXR22392_i
   H(+) + H2O + L-dehydroascorbate <=> dehydroascorbate (bicyclic form)  (intracellular)

3. MNXR22397_i
   3 H(+) + cyclic-2,3-O-oxalyl-L-threonate <=> dehydroascorbate (bicyclic form)  (intracellular)

4. MNXR22393_i
   3 H(+) + L-threonate + oxalate(2-) <=> hydrogen peroxide + dehydroascorbate (bicyclic form)  (intracellular)

5. MNXR63219_i
   H(+) + a 2(R)-hydroperoxy fatty acid <=> CO(2) + H2O + fatty aldehyde  (intracellular)

6. R09094
   H(+) + formate <=> CO(2) + H2  (intracellular)

7. MNXR20389_i, EC 1.4.4.2
   glycine + a [glycine-cleavage complex H protein] N6-lipoyl-L-lysine <=> a [glycine-cleavage complex H protein] N6-aminomethyldihydrolipoyl-L-lysine + CO(2)  (intracellular)

8. MNXR20390_i, EC 2.1.2.10
   a [glycine-cleavage complex H protein] N6-aminomethyldihydrolipoyl-L-lysine + (6S)-5,6,7,8-tetrahydrofolate <=> a [glycine-cleavage complex H protein] N6-dihydrolipoyl-L-lysine + NH4(+) + (6R)-5,10-methylenetetrahydrofolate  (intracellular)

9. MNXR23378_i, EC 1.8.1.4
   H(+) + NADH(2-) + a [glycine-cleavage complex H protein] N6-lipoyl-L-lysine <=> a [glycine-cleavage complex H protein] N6-dihydrolipoyl-L-lysine + NAD(+)  (intracellular)
   Genes: MetaCyc_GJ6Z_412_MONOMER

10. MNXR37190_i, EC 1.1.1.17
   H(+) + NADH(2-) + beta-D-fructofuranose 6-phosphate(2-) <=> NAD(+) + D-mannitol 1-phosphate  (intracellular)
   Genes: MetaCyc_GJ6Z_698_MONOMER

11. fluoroacetaldehyde:NAD+ oxidoreductase, EC 1.2.1.69
   H2O + fluoroacetaldehyde + NAD(+) <=> 2 H(+) + NADH(2-) + fluoroacetate  (intracellular)

12. MNXR22349_i
   NADH(2-) + H2O <=> (6R)-6beta-hydroxy-1,4,5,6-tetrahydronicotinamide adenine dinucleotide  (intracellular)

13. MNXR22348_i
   NADH(2-) + H2O <=> (6S)-6beta-hydroxy-1,4,5,6-tetrahydronicotinamide adenine dinucleotide  (intracellular)

14. Dihydrolipoamide:NAD+ oxidoreductase, EC 1.8.1.4
   H(+) + NADH(2-) + lipoamide <=> (R)-dihydrolipoamide + NAD(+)  (intracellular)
   Genes: MetaCyc_GJ6Z_412_MONOMER

15. MNXR61938_i, EC 6.5.1.2
   DNA + NAD(+) + (deoxynucleotides)(m) <=> AMP + beta-nicotinamide D-ribonucleotide + (deoxynucleotides)(m)  (intracellular)
   Genes: MetaCyc_GJ6Z_374_MONOMER

16. MNXR61937_i, EC 6.5.1.1
   diphosphate(3-) + AMP + deoxyribonucleotide <=> deoxyribonucleotide + ATP + (deoxynucleotides)(m)  (intracellular)
   Genes: MetaCyc_GJ6Z_374_MONOMER

17. RXN0-7024
   (-)-ureidoglycolate + NAD(+) <=> oxalurate + NADH(2-) + H(+)  (intracellular)

18. MNXR24110_i, EC 1.8.1.4
   H(+) + NADH(2-) + a [pyruvate dehydrogenase E2 protein] N6-lipoyl-L-lysine <=> a [pyruvate dehydrogenase E2 protein] N6-dihydrolipoyl-L-lysine + NAD(+)  (intracellular)
   Genes: MetaCyc_GJ6Z_412_MONOMER or MetaCyc_GJ6Z_415_MONOMER or MetaCyc_GJ6Z_416_MONOMER

19. MNXR24111_i, EC 2.3.1.12
   CoA + a [pyruvate dehydrogenase E2 protein] N6-S-acetyldihydrolipoyl-L-lysine <=> a [pyruvate dehydrogenase E2 protein] N6-dihydrolipoyl-L-lysine + acetyl-CoA(4-)  (intracellular)
   Genes: MetaCyc_GJ6Z_415_MONOMER or MetaCyc_GJ6Z_416_MONOMER

20. MNXR61851_i, EC 2.3.1.9
   CoA + acetoacetyl-CoA <=> 2 acetyl-CoA(4-)  (intracellular)

21. pyruvate:NAD+ 2-oxidoreductase (CoA-acetylating), EC 1.2.1.-, 1.2.1.51, 1.2.4.1, 1.8.1.4, 2.3.1.12
   CoA + pyruvate + NAD(+) <=> NADH(2-) + CO(2) + acetyl-CoA(4-)  (intracellular)
   Genes: MetaCyc_GJ6Z_415_MONOMER or MetaCyc_GJ6Z_416_MONOMER

22. MNXR24112_i, EC 1.2.4.1
   H(+) + pyruvate + a [pyruvate dehydrogenase E2 protein] N6-lipoyl-L-lysine <=> CO(2) + a [pyruvate dehydrogenase E2 protein] N6-S-acetyldihydrolipoyl-L-lysine  (intracellular)
   Genes: MetaCyc_GJ6Z_415_MONOMER or MetaCyc_GJ6Z_416_MONOMER

23. MNXR62612_i
   Thiamine diphosphate + a [pyruvate dehydrogenase E2 protein] N6-S-acetyldihydrolipoyl-L-lysine <=> a [pyruvate dehydrogenase E2 protein] N6-lipoyl-L-lysine + 2-Hydroxyethyl-ThPP  (intracellular)
   Genes: MetaCyc_GJ6Z_415_MONOMER or MetaCyc_GJ6Z_416_MONOMER

24. MNXR20554_i, EC 1.2.4.4
   (S)-3-methyl-2-oxovalerate + an [apo BCAA dehydrogenase E2 protein] N6-lipoyl-L-lysine <=> [lipoamide acyltransferase] N6-S-[2-methylbutanoyl]dihydrolipoyl-L-lysine + CO(2)  (intracellular)
   Genes: MetaCyc_GJ6Z_413_MONOMER

25. MNXR3069_i, EC 1.1.1.42
   D-threo-isocitrate(3-) + NADP(+) <=> CO(2) + 2-oxoglutarate + NADPH  (intracellular)

26. MNXR62394_i, EC 1.2.5.1
   H2O + pyruvate + L-glutamine residue <=> CO(2) + an ubiquinol + acetate  (intracellular)
   Genes: MetaCyc_GJ6Z_416_MONOMER

27. MNXR63900_i, EC 1.1.5.3
   L-glutamine residue + sn-glycerol 3-phosphate(2-) <=> an ubiquinol + glycerone phosphate  (intracellular)

28. MNXR21689_i
   fluoroacetaldehyde + glycerone phosphate <=> 5-fluoro-5-deoxy-d-ribulose-1-phosphate  (intracellular)

29. MNXR21688_i, EC 5.3.1.-
   5-fluoro-5-deoxy-D-ribose-1-phosphate <=> 5-fluoro-5-deoxy-d-ribulose-1-phosphate  (intracellular)

30. MNXR22917_i, EC 1.8.1.4
   H(+) + NADH(2-) + a [2-oxoglutarate dehydrogenase E2 protein] N6-lipoyl-L-lysine <=> a [2-oxoglutarate dehydrogenase E2 protein] N6-dihydrolipoyl-L-lysine + NAD(+)  (intracellular)
   Genes: MetaCyc_GJ6Z_412_MONOMER

31. RXN-13872
   NAD(+) <=> cyclic ADP-ribose: C15H20N5O13P2 + nicotinamide  (intracellular)

32. RXN-13873
   cyclic ADP-ribose: C15H20N5O13P2 + H2O <=> ADP-D-ribose + H(+)  (intracellular)

33. MNXR22918_i, EC 1.8.1.4
   H(+) + NADH(2-) + an [apo BCAA dehydrogenase E2 protein] N6-lipoyl-L-lysine <=> an [apo BCAA dehydrogenase E2 protein] N6-dihydrolipoyl-L-lysine + NAD(+)  (intracellular)
   Genes: MetaCyc_GJ6Z_412_MONOMER

34. MNXR61473_i, EC 1.8.1.4
   H(+) + NADH(2-) + a [lipoyl-carrier protein] N6-lipoyl-L-lysine <=> a [lipoyl-carrier protein] N6-dihydrolipoyl-L-lysine + NAD(+)  (intracellular)
   Genes: MetaCyc_GJ6Z_412_MONOMER

35. MNXR24226_i
   H(+) + NH4(+) <=> NH4(+)  (intracellular)

36. MNXR62931_i, EC 1.4.3.19
   H(+) + 2-iminoacetate + H2O <=> NH4(+) + glyoxylate  (intracellular)

37. MNXR37313_i
   beta-D-glucose 1-phosphate(2-) <=> alpha-D-glucose 1-phosphate(2-)  (intracellular)

38. MNXR63885_i, EC 2.4.1.1
   phosphate + alpha-D-glucose <=> alpha-D-glucose 1-phosphate(2-) + alpha-D-glucose  (intracellular)
   Genes: MetaCyc_GJ6Z_230_MONOMER

39. MNXR39720_i, EC 3.2.1.20
   H2O + alpha-maltotriose <=> beta-maltose + alpha-D-glucose  (intracellular)

40. MNXR39730_i, EC 2.4.1.25
   beta-D-glucose + alpha-maltotetraose <=> alpha-maltotriose + beta-maltose  (intracellular)

41. MNXR39737_i, EC 2.4.1.1
   alpha-maltotriose + alpha-D-glucose 1-phosphate(2-) <=> alpha-maltotetraose + phosphate  (intracellular)
   Genes: MetaCyc_GJ6Z_230_MONOMER

42. MNXR37145_i, EC 2.4.1.1
   alpha-maltotetraose + alpha-D-glucose 1-phosphate(2-) <=> glycogen + phosphate  (intracellular)
   Genes: MetaCyc_GJ6Z_230_MONOMER

43. MNXR61973_i, EC 2.4.1.1
   limit dextrin + alpha-D-glucose 1-phosphate(2-) <=> glycogen + phosphate  (intracellular)
   Genes: MetaCyc_GJ6Z_230_MONOMER

44. MNXR63884_i, EC 3.2.1.33
   H2O + limit dextrin <=> alpha-maltotetraose + a debranched limit dextrin  (intracellular)

45. MNXR37839_i, EC 2.4.1.1
   alpha-D-glucose 1-phosphate(2-) <=> a debranched limit dextrin + phosphate  (intracellular)
   Genes: MetaCyc_GJ6Z_230_MONOMER

46. MNXR19762_i, EC 3.2.1.33
   beta-D-glucose + a debranched limit dextrin <=> a limit dextrin with short branches + H2O  (intracellular)

47. MNXR63669_i, EC 2.4.1.25
   limit dextrin <=> a limit dextrin with short branches  (intracellular)

48. MNXR37560_i, EC 2.4.1.1
   a linear malto-oligosaccharide + phosphate <=> a linear malto-oligosaccharide + alpha-D-glucose 1-phosphate(2-)  (intracellular)
   Genes: MetaCyc_GJ6Z_230_MONOMER

49. 1,4-alpha-D-Glucan:orthophosphate alpha-D-glucosyltransferase, EC 2.4.1.1
   linear maltodextrin + phosphate <=> linear maltodextrin + alpha-D-glucose 1-phosphate(2-)  (intracellular)
   Genes: MetaCyc_GJ6Z_230_MONOMER

50. MNXR37629_i, EC 2.4.1.1
   a long-linear glucan + phosphate <=> a long-linear glucan + alpha-D-glucose 1-phosphate(2-)  (intracellular)
   Genes: MetaCyc_GJ6Z_230_MONOMER

51. MNXR22398_i
   2,3-diketogulonate <=> 2-carboxy-L-xylonolactone  (intracellular)

52. MNXR22399_i
   H2O + 2-carboxy-L-xylonolactone <=> H(+) + 2-carboxy-L-threo-pentonate  (intracellular)

53. MNXR24255_i
   beta-D-ribose <=> aldehydo-D-ribose  (intracellular)

54. MNXR6175_i, EC 3.2.2.3
   H2O + uridine <=> uracil + aldehydo-D-ribose  (intracellular)

55. MNXR24172_i, EC 3.2.2.1
   H2O + guanosine <=> aldehydo-D-ribose + guanine  (intracellular)

56. MNXR5507_i, EC 3.2.2.-
   H2O + cytidine <=> aldehydo-D-ribose + cytosine  (intracellular)

57. MNXR20082_i, EC 3.2.2.7
   H2O + adenosine <=> adenine + aldehydo-D-ribose  (intracellular)

58. MNXR22786_i
   H(+) + ribose-1-arsenate + dihydrolipoate <=> lipoate + aldehydo-D-ribose + arsenite(1-)  (intracellular)
   Genes: MetaCyc_GJ6Z_273_MONOMER

59. MNXR24028_i, EC 1.20.4.1
   H2O + arsenite(1-) + an oxidized glutaredoxin <=> a reduced glutaredoxin + arsenate(2-)  (intracellular)
   Genes: MetaCyc_GJ6Z_273_MONOMER

60. MNXR37677_i, EC 2.4.2.1
   purine ribonucleoside + arsenate(2-) <=> ribose-1-arsenate + purine nucleobase  (intracellular)
   Genes: MetaCyc_GJ6Z_64_MONOMER

61. MNXR37237_i, EC 2.4.2.1
   purine ribonucleoside + phosphate <=> alpha-D-ribose 1-phosphate(2-) + purine nucleobase  (intracellular)
   Genes: MetaCyc_GJ6Z_64_MONOMER

62. RXN-14029
   a purine 2'-deoxyribonucleoside: + phosphate <=> purine nucleobase + 2-deoxy-alpha-D-ribose 1-phosphate(2-)  (intracellular)
   Genes: MetaCyc_GJ6Z_64_MONOMER

63. MNXR62751_i, EC 3.5.1.-
   H2O + a [lipoyl-carrier protein] N6-lipoyl-L-lysine <=> lipoate + lipoylprotein  (intracellular)

64. MNXR24114_i, EC 2.7.7.63
   H(+) + an apo glycine-cleavage complex H protein + lipoate + ATP <=> diphosphate(3-) + AMP + a [glycine-cleavage complex H protein] N6-lipoyl-L-lysine  (intracellular)
   Genes: MetaCyc_GJ6Z_411_MONOMER

65. MNXR62758_i, EC 2.7.7.63
   AMP + a [glycine-cleavage complex H protein] N6-lipoyl-L-lysine <=> an apo glycine-cleavage complex H protein + lipoyl-AMP(1-)  (intracellular)
   Genes: MetaCyc_GJ6Z_411_MONOMER

66. MNXR63595_i, EC 2.7.7.63
   AMP + a [lipoyl-carrier protein] N6-lipoyl-L-lysine <=> lipoyl-AMP(1-) + lipoylprotein  (intracellular)
   Genes: MetaCyc_GJ6Z_411_MONOMER

67. MNXR63877_i
   ATP + octanoate + lipoylprotein <=> diphosphate(3-) + AMP + a [lipoyl-carrier protein] N6-octanoyl-L-lysine  (intracellular)
   Genes: MetaCyc_GJ6Z_411_MONOMER

68. MNXR63990_i, EC 2.8.1.8
   2 5'-deoxyadenosine + 2 L-methionine zwitterion + a [lipoyl-carrier protein] N6-lipoyl-L-lysine <=> 2 S-adenosyl-L-methionine + a [lipoyl-carrier protein] N6-octanoyl-L-lysine + 2 hydrogen sulfide  (intracellular)

69. MNXR57541_i, EC 2.1.1.221
   H(+) + S-adenosyl-L-homocysteine + N1-methylguanine9 in tRNA <=> guanine9 in tRNA + S-adenosyl-L-methionine  (intracellular)
   Genes: MetaCyc_GJ6Z_705_MONOMER

70. MNXR57540_i, EC 2.1.1.228
   H(+) + S-adenosyl-L-homocysteine + N1-methylguanine37 in tRNA <=> guanine37 in tRNA + S-adenosyl-L-methionine  (intracellular)
   Genes: MetaCyc_GJ6Z_705_MONOMER

71. S-adenosyl-L-methionine:fluoride adenosyltransferase, EC 2.5.1.63
   5'-deoxy-5'-fluoroadenosine + L-methionine zwitterion <=> S-adenosyl-L-methionine + fluoride  (intracellular)

72. MNXR57578_i, EC 4.1.99.19
   2 H(+) + 2-iminoacetate + 5'-deoxyadenosine + L-methionine zwitterion + 4-methylphenol + an oxidized electron acceptor <=> S-adenosyl-L-methionine + AH2 + L-tyrosine zwitterion  (intracellular)

73. MNXR62255_i
   2 H(+) + ascorbate + an oxidized electron acceptor <=> AH2 + Ascorbate radical  (intracellular)

74. MNXR62000_i
   pyruvate + AH2 <=> (S)-lactate + an oxidized electron acceptor  (intracellular)
   Genes: MetaCyc_GJ6Z_720_MONOMER

75. MNXR61999_i, EC 1.1.2.3
   (S)-lactate + 2 ferricytochrome c <=> 2 a reduced c-type cytochrome + pyruvate  (intracellular)
   Genes: MetaCyc_GJ6Z_720_MONOMER

76. MNXR57496_i, EC 1.11.1.11
   H(+) + ascorbate + L-dehydroascorbate <=> 2 Ascorbate radical  (intracellular)

77. MNXR56782_i, EC 1.11.1.11
   2 H2O + 2 Ascorbate radical <=> 2 H(+) + 2 ascorbate + hydrogen peroxide  (intracellular)

78. MNXR22154_i, EC 1.11.1.11
   H(+) + 2 ascorbate + hydrogen peroxide <=> ascorbate + 2 H2O + L-dehydroascorbate  (intracellular)

79. Deoxynucleoside triphosphate:DNA deoxynucleotidyltransferase, EC 2.7.7.31, 2.7.7.49, 2.7.7.7
   2'-deoxyribonucleoside triphosphate + DNA <=> diphosphate(3-) + DNA  (intracellular)
   Genes: MetaCyc_GJ6Z_1_MONOMER or MetaCyc_GJ6Z_36_MONOMER or MetaCyc_GJ6Z_399_MONOMER or MetaCyc_GJ6Z_7_MONOMER

80. MNXR61655_i, EC 3.1.26.4
   H2O + a RNA-DNA hybrid <=> DNA + a nucleoside monophosphate  (intracellular)
   Genes: MetaCyc_GJ6Z_124_MONOMER

81. MNXR38001_i, EC 3.1.13.5
   a tRNA precursor with a 5' extension and a short 3' extension <=> a tRNA precursor with a 5' extension + a nucleoside monophosphate  (intracellular)

82. MNXR24308_i, EC 3.1.26.5
   a tRNA precursor with a 5' extension <=> a single-stranded RNA + an uncharged tRNA  (intracellular)
   Genes: MetaCyc_GJ6Z_727_MONOMER

83. MNXR19665_i, EC 3.1.26.5
   a tRNA precursor with a 5' extension and a short 3' extension <=> a single-stranded RNA + a tRNA precursor with a short 3' extension  (intracellular)
   Genes: MetaCyc_GJ6Z_727_MONOMER

84. MNXR19663_i, EC 3.1.26.3
   RNase III mRNA processing substrate <=> RNase III processing product mRNA + 2 a single-stranded RNA  (intracellular)
   Genes: MetaCyc_GJ6Z_590_MONOMER

85. MNXR38002_i, EC 3.1.13.5
   a tRNA precursor with a short 3' extension <=> an uncharged tRNA + a nucleoside monophosphate  (intracellular)

86. MNXR38000_i, EC 2.7.7.56
   ribonucleoside diphosphate + an uncharged tRNA <=> a tRNA precursor with a short 3' extension + phosphate  (intracellular)

87. MNXR37944_i, EC 3.1.13.1
   a tRNA precursor with a 5' extension and a long 3' trailer <=> a tRNA precursor with a 5' extension + a nucleoside monophosphate  (intracellular)
   Genes: MetaCyc_GJ6Z_250_MONOMER

88. MNXR37999_i, EC 2.7.7.56
   ribonucleoside diphosphate + a tRNA precursor with a 5' extension <=> a tRNA precursor with a 5' extension and a short 3' extension + phosphate  (intracellular)

89. MNXR24313_i, EC 3.1.26.12
   a polycistronic tRNA precursor <=> a tRNA precursor with a 5' extension and a short 3' extension + a polycistronic tRNA precursor  (intracellular)

90. MNXR37998_i, EC 3.1.13.1
   a tRNA precursor with a 5' extension and a long 3' trailer <=> a tRNA precursor with a 5' extension and a short 3' extension + a nucleoside monophosphate  (intracellular)

91. MNXR24306_i, EC 3.1.26.12
   a polycistronic tRNA precursor <=> a polycistronic tRNA precursor + a tRNA precursor with a 5' extension and a long 3' trailer  (intracellular)

92. MNXR36914_i, EC 3.2.2.23
   DNA + 2,6-diamino-5-formamido-4-hydroxypyrimidine <=> a DNA containing ring-opened 7-methylguanine + H2O  (intracellular)
   Genes: MetaCyc_GJ6Z_401_MONOMER

93. MNXR36856_i, EC 3.1.21.3
   ATP + DNA <=> ADP + a double stranded DNA with 5'-terminal phosphate + phosphate  (intracellular)
   Genes: MetaCyc_GJ6Z_359_MONOMER or MetaCyc_GJ6Z_362_MONOMER or MetaCyc_GJ6Z_363_MONOMER or MetaCyc_GJ6Z_364_MONOMER

94. diphosphate phosphohydrolase, EC 3.6.1.1
   H(+) + 2 phosphate <=> diphosphate(3-) + H2O  (intracellular)
   Genes: MetaCyc_GJ6Z_572_MONOMER

95. MNXR14612_i, EC 2.7.7.48, 2.7.7.6
   diphosphate(3-) + RNA <=> RNA + ribonucleoside triphosphate  (intracellular)
   Genes: MetaCyc_GJ6Z_26_MONOMER or MetaCyc_GJ6Z_198_MONOMER or MetaCyc_GJ6Z_556_MONOMER or MetaCyc_GJ6Z_557_MONOMER